D-glucosaminate degradation in an organism or community that the file does not name
Subsystem of BC (cumbof/muODE), a genome-scale metabolic model of an organism or community that the file does not name. It holds 3 reactions and 2 genes.

- 2-Dehydro-3-deoxy-D-galactonate 6-phosphate <-> Pyruvate + Glyceraldehyde3-phosphate in the cytosol. 2-dehydro-3-deoxy-D-galactonate-6-phosphate D-glyceraldehyde-3-phosphate-lyase (pyruvate-forming) (EC 4.1.2.55, 4.1.2.14), no gene assigned.
- 2-Keto-3-deoxy-6-phosphogluconate <-> Pyruvate + Glyceraldehyde3-phosphate in the cytosol. 2-dehydro-3-deoxy-D-gluconate-6-phosphate D-glyceraldehyde-3-phosphate-lyase (EC 4.1.2.55, 4.1.2.14), no gene assigned.
- (2R)-2-hydroxy-4-oxopentanedioate <-> Pyruvate + Glyoxalate in the cytosol. D-4-Hydroxy-2-oxoglutarate glyoxylate-lyase (EC 4.1.1.112), encoded by CP022412_2_3280 or CP022412_2_3288.

Genes: CP022412_2_3280, CP022412_2_3288